Cardiolipin Biosynthesis CL(a-13:0/i-14:0/i-21:0/i-24:0) (SMP0046185, PW047091)

Organism: Homo sapiens
Category: Disease

Description:
Cardiolipin (CL) is an important component of the inner mitochondrial membrane where it constitutes about 20% of the total lipid composition. It is essential for the optimal function of numerous enzymes that are involved in mitochondrial energy metabolism. (Wikipedia) Cardiolipin biosynthesis occurs mainly in the mitochondria, but there also exists an alternative synthesis route for CDP-diacylglycerol that takes place in the endoplasmic reticulum. This second route may supplement this pathway. All membrane-localized enzymes are coloured dark green in the image. First, dihydroxyacetone phosphate (or glycerone phosphate) from glycolysis is used by the cytosolic enzyme glycerol-3-phosphate dehydrogenase [NAD(+)] to synthesize sn-glycerol 3-phosphate. Second, the mitochondrial outer membrane enzyme glycerol-3-phosphate acyltransferase esterifies an acyl-group to the sn-1 position of sn-glycerol 3-phosphate to form 1-acyl-sn-glycerol 3-phosphate (lysophosphatidic acid or LPA). Third, the enzyme 1-acyl-sn-glycerol-3-phosphate acyltransferase converts LPA into phosphatidic acid (PA or 1,2-diacyl-sn-glycerol 3-phosphate) by esterifying an acyl-group to the sn-2 position of the glycerol backbone. PA is then transferred to the inner mitochondrial membrane to continue cardiolipin synthesis. Fourth, magnesium-dependent phosphatidate cytidylyltransferase catalyzes the conversion of PA into CDP-diacylglycerol. Fifth, CDP-diacylglycerol--glycerol-3-phosphate 3-phosphatidyltransferase synthesizes phosphatidylglycerophosphate (PGP). Sixth, phosphatidylglycerophosphatase and protein-tyrosine phosphatase dephosphorylates PGP to form phosphatidylglycerol (PG). Last, cardiolipin synthase catalyzes the synthesis of cardiolipin by transferring a phosphatidyl group from a second CDP-diacylglycerol to PG. It requires a divalent metal cation cofactor. Newly synthesized cardiolipins undergo remodeling, a process carried out by the enzyme tafazzin. A mutated tafazzin gene disrupts this post-synthetic remodeling and causes Barth syndrome (BTHS), an X-linked human disease (PMID: 16973164). BTHS patients seem to lack acyl specificity and consequently, many potential cardiolipin species can exist (PMID: 16226238).

Reactions:
1. NADH + Dihydroxyacetone phosphate + Hydrogen Ion => NAD + Glycerol 3-phosphate; catalyst: Glycerol-3-phosphate dehydrogenase [NAD(+)], cytoplasmic (GPD1)
2. Anteisotridecanoyl-CoA + Glycerol 3-phosphate => Coenzyme A + LPA(a-13:0/0:0); catalyst: Glycerol-3-phosphate acyltransferase 1, mitochondrial (GPAM)
3. LPA(a-13:0/0:0) + Isotetradecanoyl-CoA => Coenzyme A + PA(a-13:0/i-14:0); catalyst: 1-acyl-sn-glycerol-3-phosphate acyltransferase epsilon (AGPAT5)
4. Cytidine triphosphate + PA(a-13:0/i-14:0) => CDP-DG(a-13:0/i-14:0) + Pyrophosphate; catalyst: Phosphatidate cytidylyltransferase 2 (CDS2); EC 2.7.7.41
5. CDP-DG(a-13:0/i-14:0) + Glycerol 3-phosphate => Cytidine monophosphate + PGP(a-13:0/i-14:0); catalyst: CDP-diacylglycerol--glycerol-3-phosphate 3-phosphatidyltransferase, mitochondrial (PGS1); EC 2.7.8.5
6. Water + PGP(a-13:0/i-14:0) => PG(a-13:0/i-14:0) + Phosphate; catalyst: Phosphatidylglycerophosphatase and protein-tyrosine phosphatase 1 (PTPMT1)
7. CDP-DG(i-21:0/i-24:0) + PG(a-13:0/i-14:0) => Cytidine monophosphate + CL(a-13:0/i-14:0/i-21:0/i-24:0); catalyst: Cardiolipin synthase (CRLS1)

Linked pathways:
Glycolysis via Dihydroxyacetone phosphate

Proteins:
Phosphatidate cytidylyltransferase 2 (CDS2, O95674); Cardiolipin synthase (CRLS1, Q9UJA2); CDP-diacylglycerol--glycerol-3-phosphate 3-phosphatidyltransferase, mitochondrial (PGS1, Q32NB8); Glycerol-3-phosphate acyltransferase 1, mitochondrial (GPAM, Q9HCL2); Glycerol-3-phosphate dehydrogenase [NAD(+)], cytoplasmic (GPD1, P21695); Phosphatidylglycerophosphatase and protein-tyrosine phosphatase 1 (PTPMT1, Q8WUK0); 1-acyl-sn-glycerol-3-phosphate acyltransferase epsilon (AGPAT5, Q9NUQ2)

Metabolites:
Anteisotridecanoyl-CoA; CDP-DG(a-13:0/i-14:0); CDP-DG(i-21:0/i-24:0); CL(a-13:0/i-14:0/i-21:0/i-24:0); Coenzyme A; Cytidine monophosphate; Cytidine triphosphate; Dihydroxyacetone phosphate; Glycerol 3-phosphate; Hydrogen Ion; Isotetradecanoyl-CoA; LPA(a-13:0/0:0); NAD; NADH; PA(a-13:0/i-14:0); PG(a-13:0/i-14:0); PGP(a-13:0/i-14:0); Phosphate; Pyrophosphate; Water

References:
PMID 16678169, PMID 21173190, PMID 22409430, PMID 18238778, PMID 16460752, PMID 24549054, PMID 7772607, PMID 14702039, PMID 17974005